One subsystem of Path2Models BMID000000141595, a genome-scale metabolic model of Nitratifractor salsuginis (strain DSM 16511 / JCM 12458 / E9I37-1): 4 reactions and 8 genes.
The model assigns no subsystems; reactions are grouped by the KEGG pathway of their KEGG reaction, so a group may be only a fragment of its pathway. Arrows are two-way because the pipeline did not curate directions.

reaction | equation | compartment | EC | gene rule | PMID
acyl-CoA:1-acyl-sn-glycerol-3-phosphate 2-O-acyltransferase | a 1,2-diacylglycerol-3-phosphate + CoA <=> 1-acyl-sn-glycerol 3-phosphate + acyl-CoA | intracellular | 2.3.1.51 | Nitsa_1514 or MetaCyc_GHWN_1545_MONOMER | -
acyl-CoA:sn-glycerol-3-phosphate 1-O-acyltransferase | CoA + 1-acyl-sn-glycerol 3-phosphate <=> acyl-CoA + sn-glycerol 3-phosphate(2-) | intracellular | 2.3.1.15 | Nitsa_0303 or Nitsa_1906 or MetaCyc_GHWN_1947_MONOMER | -
ATP:1,2-diacylglycerol 3-phosphotransferase | H(+) + a 1,2-diacylglycerol-3-phosphate + ADP <=> ATP + 1,2-diacyl-sn-glycerol | intracellular | 2.7.1.107 | Nitsa_0426 or MetaCyc_GHWN_440_MONOMER or MetaCyc_GHWN_501_MONOMER | -
1,2-diacyl-sn-glycerol 3-phosphate phosphohydrolase | 1,2-diacyl-sn-glycerol + phosphate <=> a 1,2-diacylglycerol-3-phosphate + H2O | intracellular | 3.1.3.4, 3.1.3.81 | Nitsa_0426 | -

Subsystem: Glycerolipid metabolism